Pathway: Carbon metabolism - Dehalococcoides mccartyi CG1
KEGG pathway dmx01200
Organism: Dehalococcoides mccartyi CG1 (Prokaryotes > Bacteria > Chloroflexota > Dehalococcoides)
Genes are placed on KEGG's reference pathway by orthology. The organism may not use every step.
Class: Pathway map

Carbon metabolism is the most basic aspect of life. This map presents an overall view of central carbon metabolism, where the number of carbons is shown for each compound denoted by a circle, excluding a cofactor (CoA, CoM, THF, or THMPT) that is replaced by an asterisk. The map contains carbon utilization pathways of glycolysis (map00010), pentose phosphate pathway (map00030), and citrate cycle (map00020), and six known carbon fixation pathways (map00710 and map00720) as well as some pathways of methane metabolism (map00680). The six carbon fixation pathways are: (1) reductive pentose phosphate cycle (Calvin cycle) in plants and cyanobacteria that perform oxygenic photosynthesis, (2) reductive citrate cycle in photosynthetic green sulfur bacteria and some chemolithoautotrophs, (3) 3-hydroxypropionate bi-cycle in photosynthetic green nonsulfur bacteria, two variants of 4-hydroxybutyrate pathways in Crenarchaeota called (4) hydroxypropionate-hydroxybutyrate cycle and (5) dicarboxylate-hydroxybutyrate cycle, and (6) reductive acetyl-CoA pathway in methanogenic bacteria.

Pentose phosphate pathway, non-oxidative phase, fructose-6P => ribose-5P (module M00007, complete in this genome):
1. D-Fructose 6-phosphate + D-Glyceraldehyde 3-phosphate <=> D-Erythrose 4-phosphate + D-Xylulose 5-phosphate (R01067, EC 2.2.1.1). Catalysed by transketolase: X792_03130.
2. D-Erythrose 4-phosphate + D-Fructose 6-phosphate <=> Sedoheptulose 7-phosphate + D-Glyceraldehyde 3-phosphate. Sedoheptulose 7-phosphate + D-Glyceraldehyde 3-phosphate <=> D-Erythrose 4-phosphate + D-Fructose 6-phosphate (R08575, EC 2.2.1.2). Catalysed by transaldolase: X792_06605.
3. Sedoheptulose 7-phosphate + D-Glyceraldehyde 3-phosphate <=> D-Ribose 5-phosphate + D-Xylulose 5-phosphate (R01641, EC 2.2.1.1). Catalysed by transketolase: X792_03130.
4. D-Xylulose 5-phosphate <=> D-Ribulose 5-phosphate. D-Ribulose 5-phosphate <=> D-Xylulose 5-phosphate (R01529, EC 5.1.3.1). Catalysed by ribulose-phosphate 3-epimerase: X792_03120.
5. D-Ribulose 5-phosphate <=> D-Ribose 5-phosphate. D-Ribose 5-phosphate <=> D-Ribulose 5-phosphate (R01056, EC 5.3.1.6). Catalysed by ribose 5-phosphate isomerase B: X792_03125.

Cysteine biosynthesis, serine => cysteine (module M00021, complete in this genome):
1. L-Serine => O-Acetyl-L-serine. L-Serine + Acetyl-CoA <=> O-Acetyl-L-serine + CoA (R00586, EC 2.3.1.30). Catalysed by serine O-acetyltransferase: X792_07955.
2. O-Acetyl-L-serine + Hydrogen sulfide => L-Cysteine. O-Acetyl-L-serine + Hydrogen sulfide <=> L-Cysteine + Acetate (R00897, EC 2.5.1.47). Catalysed by cysteine synthase: X792_05325.

Reductive pentose phosphate cycle (Calvin cycle) (module M00165, partly present):
1. CO2 + D-Ribulose 1,5-bisphosphate => 3-Phospho-D-glycerate. Reaction R00024. No gene is listed for this step.
2. 3-Phospho-D-glycerate <=> 3-Phospho-D-glyceroyl phosphate. ATP + 3-Phospho-D-glycerate <=> ADP + 3-Phospho-D-glyceroyl phosphate (R01512, EC 2.7.2.3). Catalysed by phosphoglycerate kinase: pgk (X792_03450).
3. 3-Phospho-D-glyceroyl phosphate <=> D-Glyceraldehyde 3-phosphate. D-Glyceraldehyde 3-phosphate + Orthophosphate + NAD+ <=> 3-Phospho-D-glyceroyl phosphate + NADH + H+ (R01061, EC 1.2.1.12). Catalysed by glyceraldehyde 3-phosphate dehydrogenase (phosphorylating): gapA (X792_02875).
4. D-Glyceraldehyde 3-phosphate <=> Glycerone phosphate (R01015, EC 5.3.1.1). Catalysed by triosephosphate isomerase (TIM): tpiA (X792_03440).
5. D-Glyceraldehyde 3-phosphate + Glycerone phosphate <=> D-Fructose 1,6-bisphosphate. D-Fructose 1,6-bisphosphate <=> Glycerone phosphate + D-Glyceraldehyde 3-phosphate (R01068, EC 4.1.2.13). Catalysed by fructose 1,6-bisphosphate aldolase/phosphatase: X792_05635.
6. D-Fructose 1,6-bisphosphate => D-Fructose 6-phosphate. D-Fructose 1,6-bisphosphate + H2O <=> D-Fructose 6-phosphate + Orthophosphate (R00762, EC 3.1.3.11). Catalysed by fructose 1,6-bisphosphate aldolase/phosphatase: X792_05635.
7. D-Fructose 6-phosphate + D-Glyceraldehyde 3-phosphate <=> D-Erythrose 4-phosphate + D-Xylulose 5-phosphate. Reaction R01067 (X792_03130), as in step 1 of module M00007.
8. D-Erythrose 4-phosphate + Glycerone phosphate => Sedoheptulose 1,7-bisphosphate. Reaction R01829. No gene is listed for this step.
9. From the product of step 7: D-Erythrose 4-phosphate + D-Fructose 6-phosphate <=> Sedoheptulose 7-phosphate + D-Glyceraldehyde 3-phosphate. Reaction R08575 (X792_06605), as in step 2 of module M00007.
10. From the product of step 8: Sedoheptulose 1,7-bisphosphate => Sedoheptulose 7-phosphate. Reaction R01845. No gene is listed for this step.
11. Sedoheptulose 7-phosphate + D-Glyceraldehyde 3-phosphate <=> D-Ribose 5-phosphate + D-Xylulose 5-phosphate. Reaction R01641 (X792_03130), as in step 3 of module M00007.
12. D-Ribose 5-phosphate <=> D-Ribulose 5-phosphate. Reaction R01056 (X792_03125), as in step 5 of module M00007.
13. From the product of step 11: D-Xylulose 5-phosphate <=> D-Ribulose 5-phosphate. Reaction R01529 (X792_03120), as in step 4 of module M00007.
14. D-Ribulose 5-phosphate => D-Ribulose 1,5-bisphosphate. Reaction R01523. No gene is listed for this step.

Glycolysis (Embden-Meyerhof pathway), glucose => pyruvate (module M00001, partly present):
1. alpha-D-Glucose => alpha-D-Glucose 6-phosphate. ATP + alpha-D-Glucose <=> ADP + alpha-D-Glucose 6-phosphate (R01786, EC 2.7.1.2). Catalysed by glucokinase: X792_00250.
2. alpha-D-Glucose 6-phosphate <=> D-Fructose 6-phosphate (R13199, EC 5.3.1.9). Catalysed by glucose/mannose-6-phosphate isomerase: X792_02465.
3. D-Fructose 6-phosphate => D-Fructose 1,6-bisphosphate. ATP + D-Fructose 6-phosphate <=> ADP + D-Fructose 1,6-bisphosphate (R00756, EC 2.7.1.11). Catalysed by 6-phosphofructokinase 2: X792_06300.
4. D-Fructose 1,6-bisphosphate <=> Glycerone phosphate + D-Glyceraldehyde 3-phosphate. Reaction R01068 (X792_05635), as in step 5 of module M00165.
5. Glycerone phosphate <=> D-Glyceraldehyde 3-phosphate. Reaction R01015 (tpiA), as in step 4 of module M00165.
6. D-Glyceraldehyde 3-phosphate <=> 3-Phospho-D-glyceroyl phosphate. Reaction R01061 (gapA), as in step 3 of module M00165.
7. 3-Phospho-D-glyceroyl phosphate <=> 3-Phospho-D-glycerate. Reaction R01512 (pgk), as in step 2 of module M00165.
8. 3-Phospho-D-glycerate <=> 2-Phospho-D-glycerate. 2-Phospho-D-glycerate <=> 3-Phospho-D-glycerate (R01518, EC 5.4.2.12). Catalysed by 2,3-bisphosphoglycerate-independent phosphoglycerate mutase: X792_03445, X792_08185.
9. 2-Phospho-D-glycerate <=> Phosphoenolpyruvate. 2-Phospho-D-glycerate <=> Phosphoenolpyruvate + H2O (R00658, EC 4.2.1.11). Catalysed by enolase 1/2/3: eno (X792_02890).
10. Phosphoenolpyruvate => Pyruvate. Reaction R00200. No gene is listed for this step.

Incomplete reductive citrate cycle, acetyl-CoA => oxoglutarate (module M00620, partly present):
1. Acetyl-CoA <=> Pyruvate. 2 Reduced ferredoxin + Acetyl-CoA + CO2 + 2 H+ <=> 2 Oxidized ferredoxin + Pyruvate + CoA (R01196, EC 1.2.7.1). Catalysed by pyruvate ferredoxin oxidoreductase alpha subunit: porA (X792_03355); pyruvate ferredoxin oxidoreductase beta subunit: X792_03360; pyruvate ferredoxin oxidoreductase delta subunit: X792_03350; pyruvate ferredoxin oxidoreductase gamma subunit: X792_03345.
2. Pyruvate => Oxaloacetate. ATP + Pyruvate + HCO3- <=> ADP + Orthophosphate + Oxaloacetate (R00344, EC 6.4.1.1). Catalysed by pyruvate carboxylase subunit A: X792_00775; pyruvate carboxylase subunit B: X792_00770.
3. Oxaloacetate <=> (S)-Malate. (S)-Malate + NAD+ <=> Oxaloacetate + NADH + H+ (R00342, EC 1.1.1.37). Catalysed by malate dehydrogenase: X792_02175.
4. (S)-Malate <=> Fumarate. (S)-Malate <=> Fumarate + H2O (R01082, EC 4.2.1.2). Catalysed by fumarate hydratase subunit alpha: X792_02185; fumarate hydratase subunit beta: X792_02190.
5. Fumarate <=> Succinate. Reaction R10660. No gene is listed for this step.
6. Succinate <=> Succinyl-CoA. Reaction R00405. No gene is listed for this step.
7. Succinyl-CoA <=> 2-Oxoglutarate. Reaction R01197. No gene is listed for this step.

Citrate cycle, first carbon oxidation, oxaloacetate => 2-oxoglutarate (module M00010, partly present):
1. Oxaloacetate + Acetyl-CoA <=> Citrate. Citrate + CoA <=> Acetyl-CoA + H2O + Oxaloacetate (R00351, EC 2.3.3.3). Catalysed by citrate (Re)-synthase: X792_08080.
2. Citrate => Isocitrate. Reaction R01325 then R01900 or R01324. No gene is listed for this step.
3. Isocitrate <=> 2-Oxoglutarate. Isocitrate + NAD+ <=> 2-Oxoglutarate + CO2 + NADH + H+ (R00709, EC 1.1.1.41). Catalysed by isocitrate dehydrogenase (NAD+): X792_02170.

Further reactions:
Pyruvate => Phosphoenolpyruvate. ATP + Pyruvate + H2O <=> AMP + Phosphoenolpyruvate + Orthophosphate (R00199, EC 2.7.9.2). Catalysed by pyruvate, water dikinase: X792_02685.
Glycine => L-Serine. 5,10-Methylenetetrahydrofolate + Glycine + H2O <=> Tetrahydrofolate + L-Serine (R00945, EC 2.1.2.1). Catalysed by glycine hydroxymethyltransferase: glyA (X792_02100).
Coenzyme M 7-mercaptoheptanoylthreonine-phosphate heterodisulfide => Coenzyme B + Coenzyme M. Coenzyme B + Coenzyme M + 2 Reduced ferredoxin + 2 H+ <=> Coenzyme M 7-mercaptoheptanoylthreonine-phosphate heterodisulfide + 2 Oxidized ferredoxin + 2 Hydrogen (R11943, EC 1.8.98.5). Catalysed by F420-non-reducing hydrogenase large subunit: X792_02990; F420-non-reducing hydrogenase small subunit: X792_02985.
Acetate => Acetyl-CoA. ATP + Acetate + CoA <=> AMP + Diphosphate + Acetyl-CoA (R00235, EC 6.2.1.1). Catalysed by acetyl-CoA synthetase: X792_05555.
Acetyl-CoA => 5-Methyl-5,6,7,8-tetrahydromethanopterin. Acetyl-CoA + 5,6,7,8-Tetrahydromethanopterin <=> CoA + 5-Methyl-5,6,7,8-tetrahydromethanopterin + CO (R09096). Catalysed by acetyl-CoA decarbonylase/synthase, CODH/ACS complex subunit delta: X792_03235; acetyl-CoA decarbonylase/synthase, CODH/ACS complex subunit gamma: X792_03225.
CO2 <=> CO. CO + H2O + 2 Oxidized ferredoxin <=> CO2 + 2 Reduced ferredoxin + 2 H+ (R07157, EC 1.2.7.4). Catalysed by anaerobic carbon-monoxide dehydrogenase iron sulfur subunit: X792_05315.
CO2 => Formate. Formate + NADP+ <=> CO2 + NADPH + H+ (R00134, EC 1.17.1.10). Catalysed by formate dehydrogenase (NADP+) beta subunit: X792_00790.
10-Formyltetrahydrofolate => 5,10-Methenyltetrahydrofolate. 5,10-Methenyltetrahydrofolate + H2O <=> 10-Formyltetrahydrofolate + H+ (R01655, EC 3.5.4.9). Catalysed by methylenetetrahydrofolate dehydrogenase (NADP+) / methenyltetrahydrofolate cyclohydrolase: X792_03240.
5,10-Methenyltetrahydrofolate => 5,10-Methylenetetrahydrofolate. 5,10-Methylenetetrahydrofolate + NADP+ <=> 5,10-Methenyltetrahydrofolate + NADPH (R01220, EC 1.5.1.5). Catalysed by methylenetetrahydrofolate dehydrogenase (NADP+) / methenyltetrahydrofolate cyclohydrolase: X792_03240.
5-Methyltetrahydrofolate + CO => Acetyl-CoA + Tetrahydrofolate. Tetrahydrofolate + Acetyl-CoA <=> 5-Methyltetrahydrofolate + CoA + CO (R10243, EC 2.3.1.169). Catalysed by acetyl-CoA decarbonylase/synthase, CODH/ACS complex subunit delta: X792_03235; acetyl-CoA decarbonylase/synthase, CODH/ACS complex subunit gamma: X792_03225; acetyl-CoA synthase: X792_03230.
3-Phospho-D-glycerate => 3-Phosphonooxypyruvate. 3-Phospho-D-glycerate + NAD+ <=> 3-Phosphonooxypyruvate + NADH + H+ (R01513, EC 1.1.1.95). Catalysed by D-3-phosphoglycerate dehydrogenase / 2-oxoglutarate reductase: X792_02920.
CO => Acetyl-CoA. Acetyl-CoA + Tetrahydrosarcinapterin <=> CoA + 5-Methyl-H4SPT + CO (R10219). Catalysed by acetyl-CoA decarbonylase/synthase, CODH/ACS complex subunit delta: X792_03235; acetyl-CoA decarbonylase/synthase, CODH/ACS complex subunit gamma: X792_03225.
D-Ribose 5-phosphate <=> 5-Phospho-alpha-D-ribose 1-diphosphate. ATP + D-Ribose 5-phosphate <=> AMP + 5-Phospho-alpha-D-ribose 1-diphosphate (R01049, EC 2.7.6.1). Catalysed by ribose-phosphate pyrophosphokinase: X792_02095.
alpha-D-Glucose 6-phosphate <=> beta-D-Fructose 6-phosphate (R02740, EC 5.3.1.9). Catalysed by glucose/mannose-6-phosphate isomerase: X792_02465.
Formate => CO2. Formate + NAD+ <=> H+ + CO2 + NADH (R00519, EC 1.17.1.9). Catalysed by formate dehydrogenase major subunit: X792_01340; formate dehydrogenase iron-sulfur subunit: X792_00730.

Modules complete in this genome:
Cysteine biosynthesis, serine => cysteine (M00021)
PRPP biosynthesis, ribose-5P => PRPP (M00005)
Pentose phosphate pathway, non-oxidative phase, fructose-6P => ribose-5P (M00007)
Pyruvate oxidation, pyruvate => acetyl-CoA (M00307)
